filtered-Reactions.tbl (DriesClose/Validation-PaRMMoSaHN): ricinoleate biosynthesis
Organism: an organism or community that the file does not name
4 reactions and 1 gene.

reaction | equation | compartment | EC | gene rule | PMID
CDP-choline:1,2-diacyl-sn-glycerol cholinephosphotransferase | CDPcholine + 1,2-Diacyl-sn-glycerol -> H+ + CMP + Lecithin | cytosol | 2.7.8.2, 2.7.8.16 | EABAIN_09780 | -
CDP-choline:1-alkyl-2-acetylglycerol cholinephosphotransferase | CDPcholine + 1-Alkyl-2-acetyl-sn-glycerol <-> H+ + CMP + 2-Acetyl-1-alkyl-sn-glycero-3-phosphocholine | cytosol | 2.7.8.2, 2.7.8.16 | EABAIN_09780 | -
CMP-N-trimethyl-2-aminoethylphosphonate:1,2-diacylglycerol cholinephosphotransferase | 1,2-Diacyl-sn-glycerol + CMP-2-trimethylaminoethylphosphonate <-> H+ + CMP + Diacylglyceryl-2-trimethylaminoethylphosphonate | cytosol | 2.7.8.2, 2.7.8.16 | EABAIN_09780 | -
rxn07266 | CDPcholine + 1-Alkyl-2-acylglycerol <-> H+ + CMP + 1-Radyl-2-acyl-sn-glycero-3-phosphocholine | cytosol | 2.7.8.2, 2.7.8.16 | EABAIN_09780 | -